Path2Models BMID000000140279: Biosynthesis of vancomycin group antibiotics
Organism: Mycobacterium bovis BCG str. Mexico
1 reaction and 5 genes.
The model assigns no subsystems; reactions are grouped by the KEGG pathway of their KEGG reaction, so a group may be only a fragment of its pathway. Arrows are two-way because the pipeline did not curate directions.

- H2O + dTDP-4-dehydro-6-deoxy-alpha-D-glucose <-> dTDP-alpha-D-glucose in the intracellular. dTDPglucose 4,6-hydro-lyase (EC 4.2.1.46), encoded by BCGMEX_3527 or BCGMEX_3847 or MetaCyc_GJXR_3570_MONOMER or MetaCyc_GJXR_3574_MONOMER or MetaCyc_GJXR_3897_MONOMER.

Genes: BCGMEX_3527, BCGMEX_3847, MetaCyc_GJXR_3570_MONOMER, MetaCyc_GJXR_3574_MONOMER, MetaCyc_GJXR_3897_MONOMER